Pentose phosphate pathway in an organism or community that the file does not name
Subsystem of C_comes (behzadk/ParaGEM), a genome-scale metabolic model of an organism or community that the file does not name. It holds 11 reactions and 7 genes.
The model file names no subsystems; reactions are grouped by the subsystem or pathway that their identifiers have in BiGG, VMH, KEGG or MetaCyc, so a group may be only a fragment of its pathway.

reaction | equation | compartment | EC | gene rule | PMID
EDD: 6-phosphogluconate dehydratase | 6-Phospho-D-gluconate → 2-Dehydro-3-deoxy-D-gluconate 6-phosphate + H2O | cytosol | 4.2.1.12 | - | -
EDA: 2-dehydro-3-deoxy-phosphogluconate aldolase | 2-Dehydro-3-deoxy-D-gluconate 6-phosphate → Glyceraldehyde 3-phosphate + Pyruvate | cytosol | 4.1.2.55 | EEG88426_1 | -
TALA: Transaldolase | Glyceraldehyde 3-phosphate + Sedoheptulose 7-phosphate ⇌ D-Erythrose 4-phosphate + D-Fructose 6-phosphate | cytosol | 2.2.1.2 | EEG87804_1 | -
FBA3: Sedoheptulose 1,7-bisphosphate D-glyceraldehyde-3-phosphate-lyase | Sedoheptulose 1,7-bisphosphate ⇌ Dihydroxyacetone phosphate + D-Erythrose 4-phosphate | cytosol | 4.1.2.13 | - | -
TKT2: Transketolase | D-Erythrose 4-phosphate + D-Xylulose 5-phosphate ⇌ D-Fructose 6-phosphate + Glyceraldehyde 3-phosphate | cytosol | 2.2.1.1 | EEG87802_1 and EEG87803_1 | -
TKT1: Transketolase | Alpha-D-Ribose 5-phosphate + D-Xylulose 5-phosphate ⇌ Glyceraldehyde 3-phosphate + Sedoheptulose 7-phosphate | cytosol | 2.2.1.1 | EEG87802_1 and EEG87803_1 | -
PFK_3: Phosphofructokinase (s7p) | ATP + Sedoheptulose 7-phosphate → ADP + H+ + Sedoheptulose 1,7-bisphosphate | cytosol | 2.7.1.11 | EEG90573_1 | -
SBP: Sedoheptulose-bisphosphatase | H2O + Sedoheptulose 1,7-bisphosphate → Phosphate + Sedoheptulose 7-phosphate | cytosol | 3.1.3.37 | - | -
G6PI: Glucose 6 phosphate isomerase | D-Glucose 6-phosphate ⇌ Beta D glucose 6 phosphate | cytosol | 5.3.1.9 | EEG91213_1 | -
RPI: Ribose-5-phosphate isomerase | Alpha-D-Ribose 5-phosphate ⇌ D-Ribulose 5-phosphate | cytosol | 5.3.1.6 | - | -
RPE: Ribulose 5-phosphate 3-epimerase | D-Ribulose 5-phosphate ⇌ D-Xylulose 5-phosphate | cytosol | 5.1.3.1 | EEG90360_1 | -